1496.897.PATRIC.KEGGprot.bhi (csbl/cdifficile_diet_interactions): Purine metabolism
Organism: an organism or community that the file does not name
73 reactions and 84 genes.
The model file names no subsystems; reactions are grouped by the subsystem or pathway that their identifiers have in BiGG, VMH, KEGG or MetaCyc, so a group may be only a fragment of its pathway.
Gene identifiers with a prefix, such as cdf:CD630_02200, appear to be sequence matches in KEGG and can belong to other species.

1. Glutamine Ribosylpyrophosphate 5-Phosphate Amidotransferase (rxn28100_c), EC 2.4.2.14
   L-Glutamine + PRPP + H2O -> L-Glutamate + 5-Phosphoribosylamine + PPi + H+  (cytosol)
   Genes: cdf:CD630_02200

2. Phosphoribosylglycinamide Synthetase (rxn27916_c), EC 6.3.4.13
   ATP + Glycine + 5-Phosphoribosylamine -> ADP + Phosphate + H+ + GAR  (cytosol)
   Genes: cdf:CD630_02240

3. Phosphoribosylglycinamide Formyltransferase (rxn32750_c), EC 2.1.2.2
   GAR + 10-Formyltetrahydrofolate <-> N-Formyl-GAR + H+ + Tetrahydrofolate  (cytosol)
   Genes: cdf:CD630_02220

4. 10-Formyltetrahydrofolate:5'-phosphoribosyl-5-amino-4- (rxn27692_c), EC 2.1.2.3
   10-Formyltetrahydrofolate + AICAR <-> FAICAR + Tetrahydrofolate  (cytosol)
   Genes: lld:P620_08300 or cdf:CD630_08410 or cdf:CD630_02230

5. IMP 1,2-hydrolase (decyclizing) (rxn30710_c), EC 2.1.2.3, 3.5.4.10
   FAICAR -> H2O + IMP  (cytosol)
   Genes: lld:P620_08300 or cdf:CD630_08410 or cdf:CD630_02230

6. IMP dehydrogenase (rxn27944_c), EC 1.1.1.205
   H2O + NAD + IMP <-> NADH + H+ + XMP  (cytosol)
   Genes: mfs:MFS40622_0148 or cdf:CD630_23350 or mru:mru_1208 or nir:NSED_00660 or mka:MK1600

7. Xanthosine 5'-Phosphate Phosphohydrolase (rxn33762_c), EC 3.1.3.5
   H2O + XMP -> Phosphate + Xanthosine  (cytosol)
   Genes: cck:Ccar_23420 or caqu:CAQU_08040 or tco:Theco_1499 or cdf:CD630_25370

8. RXN0-363 (rxn32246_c), EC 3.2.2.1, 3.2.2.8
   H2O + Xanthosine <-> D-Ribose + XAN  (cytosol)
   Genes: cdf:CD630_16820

9. Xmp:Pyrophosphate Phosphoribosyltransferase (rxn33365_c), EC 2.4.2.22, 2.4.2.8
   XAN + PRPP -> XMP + PPi + H+  (cytosol)
   Genes: cdc:CD196_3045 or cdf:CD630_23300 or cdf:CD630_26910 or esg:EsVE80_15250

10. Gmp Synthetase (rxn27919_c), EC 6.3.4.1, 6.3.5.2
   ATP + NH3 + XMP -> PPi + AMP + 3 H+ + GMP  (cytosol)
   Genes: cdf:CD630_01980

11. 5'-AMP nucleotidase (rxn30908_c), EC 3.1.3.5
   H2O + GMP <-> Phosphate + Guanosine  (cytosol)
   Genes: cck:Ccar_23420 or caqu:CAQU_08040 or tco:Theco_1499 or cdf:CD630_25370

12. Guanosine ribohydrolase (rxn15229_c), EC 3.2.2.1
   H2O + Guanosine <-> Guanine + beta-D-Ribofuranose  (cytosol)
   Genes: cdf:CD630_16820

13. Diphosphate 5-Phospho-Alpha-D-Ribosyltransferase (rxn32386_c), EC 2.4.2.22, 2.4.2.7, 2.4.2.8
   Guanine + PRPP -> GMP + PPi + H+  (cytosol)
   Genes: cdc:CD196_3045 or cdf:CD630_27450 or cdf:CD630_23300 or cdf:CD630_26910 or syf:Synpcc7942_2454 or esg:EsVE80_15250

14. Guanylate Kinase (rxn32176_c), EC 2.7.4.8
   ATP + H+ + GMP <-> ADP + GDP  (cytosol)
   Genes: cdf:CD630_25880

15. Deoxyguanosine:orthophosphate ribosyltransferase (rxn01446_c), EC 2.4.2.1, 2.4.2.4
   deoxyribose-1-phosphate + Guanine -> Deoxyguanosine + Phosphate  (cytosol)
   Genes: ols:Olsu_1422 or cdc:CD196_1084

16. Purine Nucleoside Phosphorylase (rxn30189_c), EC 2.4.2.1, 2.4.2.15
   Guanine + Ribose 1-phosphate -> Phosphate + Guanosine  (cytosol)
   Genes: ols:Olsu_1422 or cdc:CD196_1084 or cdf:CD630_16600

17. Guanine Deaminase (rxn33256_c), EC 3.5.4.3
   H2O + H+ + Guanine -> NH3 + XAN  (cytosol)
   Genes: cdf:CD630_16630

18. Xanthosine:Orthophosphate Ribosyltransferase (rxn33382_c), EC 2.4.2.-, 2.4.2.1
   XAN + Ribose 1-phosphate -> Xanthosine + Phosphate  (cytosol)
   Genes: ols:Olsu_1422 or cdc:CD196_1084 or cdf:CD630_16600

19. Xanthine Dehydrogenase (rxn31779_c), EC 1.1.1.204, 1.17.1.4
   H2O + NAD + XAN <-> Urate + NADH + H+  (cytosol)
   Genes: ssm:Spirs_2729 or sgp:SpiGrapes_1153 or mta:Moth_1999 or rob:CK5_30690 or azl:AZL_c04690

20. Urate,Nadh:Oxygen Oxidoreductase (5-Hydroxyisourate Forming) (rxn16356_c), EC 1.14.13.113
   NADH + O2 + H+ + Urate -> 5-Hydroxyisourate + H2O + NAD  (cytosol)
   Genes: kgy:EHF36_08190

21. Hypoxanthine:Nad+ Oxidoreductase (rxn32917_c), EC 1.17.1.4
   H2O + NAD + HYXN <-> NADH + H+ + XAN  (cytosol)
   Genes: ssm:Spirs_2729 or sgp:SpiGrapes_1153 or mta:Moth_1999 or rob:CK5_30690 or azl:AZL_c04690

22. Inosinase (rxn37600_c), EC 3.2.2.1, 3.2.2.2
   H2O + Inosine <-> HYXN + beta-D-Ribofuranose  (cytosol)
   Genes: cdf:CD630_16820

23. Hypoxanthine Phosphoribosyltransferase (rxn32969_c), EC 2.4.2.8
   HYXN + PRPP -> IMP + PPi + H+  (cytosol)
   Genes: cdc:CD196_3045 or cdf:CD630_26910

24. 5'-AMP nucleotidase (rxn30907_c), EC 3.1.3.5, 3.1.3.99
   H2O + IMP <-> Phosphate + Inosine  (cytosol)
   Genes: cck:Ccar_23420 or caqu:CAQU_08040 or tco:Theco_1499 or cdf:CD630_25370

25. Adenosine Deaminase (rxn31942_c), EC 3.5.4.4
   H2O + H+ + Adenosine <-> NH3 + Inosine  (cytosol)
   Genes: cdf:CD630_17470

26. ADENYLOSUCCINATE-SYNTHASE-RXN (rxn27686_c), EC 6.3.4.4
   GTP + L-Aspartate + IMP -> Phosphate + GDP + 2 H+ + Adenylosuccinate  (cytosol)
   Genes: cdf:CD630_36550

27. 6-N-(1,2-dicarboxyethyl)AMP AMP-lyase (rxn27708_c), EC 4.3.2.2
   Adenylosuccinate <-> AMP + Fumarate  (cytosol)
   Genes: cdf:CD630_13340

28. 6-N-(1,2-Dicarboxyethyl)Amp Amp-Lyase (rxn35698_c), EC 4.3.2.2
   SAICAR <-> Fumarate + AICAR  (cytosol)
   Genes: cdf:CD630_13340

29. Inosine:Phosphate Alpha-D-Ribosyltransferase (rxn01358_c), EC 2.4.2.1, 2.4.2.15
   HYXN + Ribose 1-phosphate -> Inosine + Phosphate  (cytosol)
   Genes: ols:Olsu_1422 or cdc:CD196_1084 or cdf:CD630_16600

30. Deoxyinosine:orthophosphate ribosyltransferase (rxn01985_c), EC 2.4.2.1, 2.4.2.4
   HYXN + deoxyribose-1-phosphate -> Deoxyinosine + Phosphate  (cytosol)
   Genes: ols:Olsu_1422 or cdc:CD196_1084

31. Deoxyadenosine Aminohydrolase (rxn32204_c), EC 3.5.4.4
   H2O + H+ + Deoxyadenosine <-> NH3 + Deoxyinosine  (cytosol)
   Genes: cdf:CD630_17470

32. Adenine aminohydrolase (rxn00926_c), EC 3.5.4.2
   H2O + H+ + Adenine <-> NH3 + HYXN  (cytosol)
   Genes: pdf:CD630DERM_18200 or pdc:CDIF630_02022

33. N-Ribosyladenine Ribohydrolase (rxn37586_c), EC 3.2.2.1, 3.2.2.7
   H2O + Adenosine <-> Adenine + beta-D-Ribofuranose  (cytosol)
   Genes: cdf:CD630_16820

34. ADENPRIBOSYLTRAN-RXN (rxn38024_c), EC 2.4.2.7, 2.4.2.8
   Adenine + PRPP -> PPi + AMP + H+  (cytosol)
   Genes: cdc:CD196_3045 or cdf:CD630_27450 or cdf:CD630_26910 or syf:Synpcc7942_2454

35. Purine Nucleoside Phosphorylase (rxn30188_c), EC 2.4.2.1
   Phosphate + Adenosine <-> Adenine + Ribose 1-phosphate  (cytosol)
   Genes: ols:Olsu_1422 or cdc:CD196_1084 or cdf:CD630_16600

36. Deoxyadenosine:orthophosphate ribosyltransferase (rxn01859_c), EC 2.4.2.1
   Adenine + deoxyribose-1-phosphate -> Deoxyadenosine + Phosphate  (cytosol)
   Genes: ols:Olsu_1422 or cdc:CD196_1084

37. ATP:deoxyadenosine 5'-phosphotransferase (rxn01508_c), EC 2.7.1.76
   ATP + Deoxyadenosine <-> ADP + H+ + dAMP  (cytosol)

38. Atp:Damp Phosphotransferase (rxn32473_c), EC 2.7.4.11, 2.7.4.3
   dAMP + ATP + H+ <-> dADP + ADP  (cytosol)
   Genes: cdc:CD196_0100

39. dATP:pyruvate 2-O-phosphotransferase (rxn35439_c), EC 2.7.1.40
   Phosphoenolpyruvate + H+ + dADP <-> Pyruvate + dATP  (cytosol)
   Genes: cdf:CD630_33940

40. 2'-Deoxyadenosine 5'-monophosphate phosphohydrolase (rxn33474_c), EC 3.1.3.5
   H2O + dAMP -> Phosphate + Deoxyadenosine  (cytosol)
   Genes: cck:Ccar_23420 or caqu:CAQU_08040 or tco:Theco_1499 or cdf:CD630_25370

41. GMP synthase (rxn38134_c), EC 6.3.5.2
   H2O + ATP + L-Glutamine + XMP -> PPi + AMP + L-Glutamate + 3 H+ + GMP  (cytosol)
   Genes: cdf:CD630_01980

42. Phosphoribosylformylglycinamidine Synthase (rxn32174_c), EC 6.3.5.3
   H2O + ATP + L-Glutamine + N-Formyl-GAR -> ADP + Phosphate + L-Glutamate + H+ + 5'-Phosphoribosylformylglycinamidine  (cytosol)
   Genes: hco:LOKO_01542 or cdf:CD630_02250

43. Phosphoribosylformylglycinamidine Cyclo-Ligase (rxn32851_c), EC 6.3.3.1
   5'-Phosphoribosylformylglycinamidine + ATP <-> AIR + ADP + Phosphate + H+  (cytosol)
   Genes: clt:CM240_2724 or cdc:CD196_0231 or erm:EYR00_11420

44. 3.6.4.9-RXN (rxn38233_c), EC 3.6.1.15, 3.6.1.3, 3.6.1.5
   H2O + ATP -> ADP + Phosphate + H+  (cytosol)
   Genes: ssg:Selsp_1416 or lacs:H4075_07010 or cia:BEN51_12455 or csb:CLSA_c42790 or aaxa:NCTC10138_00241 or saf:SULAZ_1426 or cdf:CD630_21150 or dvl:Dvul_0060

45. 2',3'-Cyclic GMP 3'-nucleotidohydrolase (rxn19339_c), EC 3.1.4.16
   2',3'-Cyclic GMP + H2O <-> Gp + H+  (cytosol)
   Genes: psor:RSJ16_04585 or cck:Ccar_23420 or psor:RSJ16_04590

46. 3'-nucleotidase (GMP) (rxn17765_c), EC 3.1.3.6
   H2O + Gp -> Guanosine + Phosphate  (cytosol)
   Genes: psor:RSJ16_04585 or cck:Ccar_23420 or psor:RSJ16_04590

47. 2',3'-Cyclic AMP 3'-nucleotidohydrolase (rxn19338_c), EC 3.1.4.16
   2',3'-Cyclic AMP + H2O <-> 3'-AMP + H+  (cytosol)
   Genes: psor:RSJ16_04585 or cck:Ccar_23420 or psor:RSJ16_04590

48. 3'-Adenosine monophosphate phosphohydrolase (rxn17763_c), EC 3.1.3.6
   H2O + 3'-AMP -> Adenosine + Phosphate  (cytosol)
   Genes: psor:RSJ16_04585 or cck:Ccar_23420 or psor:RSJ16_04590

49. 1-(5'-Phosphoribosyl)-5-Amino-4-Imidazolecarboxamide:Pyrophosphate Phosphoribosyltransferase (rxn03039_c), EC 2.4.2.7
   5-Amino-4-imidazolecarboxyamide + PRPP -> AICAR + PPi + H+  (cytosol)
   Genes: cdf:CD630_27450 or syf:Synpcc7942_2454

50. Adenylokinase (rxn27685_c), EC 2.7.4.3
   ATP + AMP + H+ <-> 2 ADP  (cytosol)
   Genes: cdc:CD196_0100

51. Adp-Ribose Pyrophosphatase (rxn28560_c), EC 3.6.1.-, 3.6.1.13, 3.6.1.21
   ADPribose + H2O -> ribose-5-phosphate + AMP + 2 H+  (cytosol)
   Genes: cdf:CD630_12200 or erwi:GN242_01520 or cac:CA_C1854 or mla:Mlab_0185 or cdf:CD630_17650

52. 2'-Deoxyinosine-5'-triphosphate pyrophosphohydrolase (rxn02518_c), EC 3.6.1.-, 3.6.1.19
   dITP + H2O -> dIMP + PPi + 2 H+  (cytosol)
   Genes: cst:CLOST_0588 or fat:DVK85_12320 or ntr:B0W44_04475

53. GTP diphosphohydrolase (diphosphate-forming) (rxn33568_c), EC 3.6.1.19, 3.6.1.8
   H2O + GTP -> PPi + 2 H+ + GMP  (cytosol)
   Genes: cst:CLOST_0588 or fat:DVK85_12320 or ntr:B0W44_04475

54. 2'-Deoxyguanosine 5'-triphosphate diphosphohydrolase (rxn32974_c), EC 3.6.1.-, 3.6.1.19
   dGTP + H2O -> dGMP + PPi + 2 H+  (cytosol)
   Genes: cst:CLOST_0588 or fat:DVK85_12320 or ntr:B0W44_04475

55. 2'-Deoxyguanosine 5'-monophosphate phosphohydrolase (rxn32378_c), EC 3.1.3.5
   H2O + dGMP -> Phosphate + Deoxyguanosine  (cytosol)
   Genes: cck:Ccar_23420 or caqu:CAQU_08040 or tco:Theco_1499 or cdf:CD630_25370

56. Dgmp Phosphotransferase (rxn32939_c), EC 2.7.4.12, 2.7.4.8
   ATP + H+ + dGMP <-> ADP + dGDP  (cytosol)
   Genes: cdf:CD630_25880

57. Inosine 5'-triphosphate pyrophosphohydrolase (rxn32148_c), EC 3.6.1.-, 3.6.1.19, 3.6.1.8
   H2O + ITP -> PPi + 2 H+ + IMP  (cytosol)
   Genes: cst:CLOST_0588 or fat:DVK85_12320 or ntr:B0W44_04475

58. Sulfate Adenylyltransferase (rxn33490_c), EC 2.7.7.4
   PPi + APS -> Sulfate + ATP  (cytosol)
   Genes: siw:GH266_22410 or dvn:HQ394_03370 or age:AA314_06455 or cace:CACET_c13400 or azz:DEW08_13305 or ebi:EbC_35320

59. Adenylylsulfate Kinase (rxn27688_c), EC 2.7.1.25
   ATP + APS <-> ADP + 3-phosphoadenylylsulfate + H+  (cytosol)
   Genes: siw:GH266_22410 or dvn:HQ394_03370 or age:AA314_06455 or cace:CACET_c13400 or azz:DEW08_13305

60. Bis(5'-Adenosyl)-Triphosphatase (rxn35437_c), EC 3.6.1.29
   ApppA + H2O -> ADP + AMP + H+  (cytosol)
   Genes: kdi:Krodi_0287

61. Phosphoribosylaminoimidazole-Succinocarboxamide Synthetase (rxn37546_c), EC 6.3.2.6
   5'-Phosphoribosyl-4-carboxy-5-aminoimidazole + ATP + L-Aspartate -> ADP + Phosphate + 2 H+ + SAICAR  (cytosol)
   Genes: cdf:CD630_02190 or cdf:CD630_04890

62. APS:ATP adenylyltransferase (rxn35431_c), EC 2.7.7.53
   ATP + APS -> AppppA + Sulfate + H+  (cytosol)
   Genes: mets:DK389_12320

63. P1,P4-Bis(5'-Adenosyl)-Tetraphosphate Adenylohydrolase (rxn00133_c), EC 3.6.1.17, 3.6.1.61
   H2O + AppppA <-> ATP + AMP + H+  (cytosol)
   Genes: dpd:Deipe_3189 or tth:TT_C1859

64. ADP:ATP adenylyltransferase (rxn35428_c), EC 2.7.7.53
   ATP + ADP -> Phosphate + H+ + AppppA  (cytosol)
   Genes: mets:DK389_12320

65. 5'-Nucleotidase (rxn31973_c), EC 3.1.3.5
   H2O + AMP -> Phosphate + Adenosine  (cytosol)
   Genes: cck:Ccar_23420 or caqu:CAQU_08040 or tco:Theco_1499 or cdf:CD630_25370

66. Allantoate deiminase (rxn33359_c), EC 3.5.3.9
   Allantoate + H2O + 2 H+ <-> Ureidoglycine + CO2 + NH3  (cytosol)
   Genes: cdc:CD196_1897

67. 5-carboxyamino-1-(5-phospho-D-ribosyl)imidazole carboxymutase (rxn05115_c), EC 5.4.99.18
   5'-Phosphoribosyl-4-carboxy-5-aminoimidazole -> 5-phosphoribosyl-5-carboxyaminoimidazole + H+  (cytosol)
   Genes: apr:Apre_1105 or cdf:CD630_02180

68. Gtp Diphosphokinase (rxn33193_c), EC 2.7.6.5
   ATP + GTP <-> AMP + 2 H+ + Guanosine 5'-triphosphate,3'-diphosphate  (cytosol)
   Genes: cdf:CD630_27440 or cdf:CD630_03450 or aqt:FN924_06445

69. Guanosine-5'-Triphosphate,3'-Diphosphate Pyrophosphatase (rxn33412_c), EC 3.6.1.11, 3.6.1.40
   Guanosine 5'-triphosphate,3'-diphosphate + H2O -> Guanosine 3',5'-bis(diphosphate) + Phosphate + H+  (cytosol)
   Genes: tid:Thein_0147 or cdf:CD630_34910

70. Guanosine-3',5'-bis(diphosphate) 3'-pyrophosphohydrolase (rxn33062_c), EC 3.1.7.2
   H2O + Guanosine 3',5'-bis(diphosphate) -> PPi + GDP  (cytosol)
   Genes: cdf:CD630_27440

71. P1,P4-Bis(5'-nucleosyl)-tetraphosphate nucleotidohydrolase (rxn02020_c), EC 3.6.1.17
   XppppX + H2O -> H+ + XMP + XTP  (cytosol)
   Genes: tth:TT_C1859

72. XTP pyrophosphohydrolase (rxn01962_c), EC 3.6.1.-, 3.6.1.19, 3.6.1.66
   XTP + H2O -> PPi + 2 H+ + XMP  (cytosol)
   Genes: cst:CLOST_0588 or fat:DVK85_12320 or ntr:B0W44_04475

73. Bis(5'-Nucleosyl)-Tetraphosphatase (Asymmetrical) (rxn32324_c), EC 3.6.1.17
   GppppG + H2O -> GTP + H+ + GMP  (cytosol)
   Genes: tth:TT_C1859

Genes: cdf:CD630_02200, tid:Thein_0147, cdf:CD630_34910, ssg:Selsp_1416, lacs:H4075_07010, cia:BEN51_12455, csb:CLSA_c42790, aaxa:NCTC10138_00241, saf:SULAZ_1426, cdf:CD630_21150, dvl:Dvul_0060, cdc:CD196_3045, cdf:CD630_26910, cdf:CD630_27450, syf:Synpcc7942_2454, cdf:CD630_23300, esg:EsVE80_15250, clt:CM240_2724, cdc:CD196_0231, erm:EYR00_11420, psor:RSJ16_04585, cck:Ccar_23420, psor:RSJ16_04590, cdc:CD196_0100, cdf:CD630_12200, erwi:GN242_01520, cac:CA_C1854, mla:Mlab_0185, cdf:CD630_17650, ols:Olsu_1422, cdc:CD196_1084, cdf:CD630_16600, ssm:Spirs_2729, sgp:SpiGrapes_1153, mta:Moth_1999, rob:CK5_30690, azl:AZL_c04690, cst:CLOST_0588, fat:DVK85_12320, ntr:B0W44_04475, cdf:CD630_13340, siw:GH266_22410, dvn:HQ394_03370, age:AA314_06455, cace:CACET_c13400, azz:DEW08_13305, ebi:EbC_35320, mfs:MFS40622_0148, cdf:CD630_23350, mru:mru_1208, nir:NSED_00660, mka:MK1600, kdi:Krodi_0287, cdf:CD630_02190, cdf:CD630_04890, lld:P620_08300, cdf:CD630_08410, cdf:CD630_02230, mets:DK389_12320, pdf:CD630DERM_18200, pdc:CDIF630_02022, caqu:CAQU_08040, tco:Theco_1499, cdf:CD630_25370, dpd:Deipe_3189, tth:TT_C1859, kgy:EHF36_08190, cdc:CD196_1897, cdf:CD630_02220, hco:LOKO_01542, cdf:CD630_02250, apr:Apre_1105, cdf:CD630_02180, cdf:CD630_27440, cdf:CD630_03450, aqt:FN924_06445, cdf:CD630_17470, cdf:CD630_36550, cdf:CD630_01980, cdf:CD630_16630, cdf:CD630_33940, cdf:CD630_02240, cdf:CD630_16820, cdf:CD630_25880